# Ribosome - Chlamydia psittaci WC
KEGG pathway cpsw03010
Organism: Chlamydia psittaci WC (Prokaryotes > Bacteria > Chlamydiota > Chlamydia)
The steps and any description are KEGG's general ones. This genome's genes are matched to them by orthology.
Class: Genetic Information Processing > Translation

[Genes]
- rpsA (B603_0517): ribosomal protein S1 [K02945]
- rpsB (B603_0058): ribosomal protein S2 [K02967]
- rpsC (B603_0115): ribosomal protein S3 [K02982]
- rpsD (B603_0014): ribosomal protein S4 [K02986]
- rpsE (B603_0125): ribosomal protein S5 [K02988]
- rpsF (B603_0877): ribosomal protein S6 [K02990]
- rpsG (B603_0219): ribosomal protein S7 [K02992]
- B603_0122: ribosomal S8 family protein [K02994]
- rpsI (B603_0588): 30S ribosomal protein S9 [K02996]
- rpsJ (B603_0221): ribosomal protein S10 [K02946]
- B603_0129: ribosomal S11 family protein [K02948]
- rpsL (B603_0218): ribosomal protein S12 [K02950]
- B603_0128: ribosomal S13/S18 family protein [K02952]
- rpsN (B603_0894): 30S ribosomal protein S14 [K02954]
- rpsO (B603_0818): ribosomal protein S15 [K02956]
- rpsP (B603_0711): ribosomal protein S16 [K02959]
- rpsQ (B603_0118): 30S ribosomal protein S17 [K02961]
- rpsR (B603_0876): ribosomal protein S18 [K02963]
- rpsS (B603_0113): ribosomal protein S19 [K02965]
- rpsT (B603_1082): 30S ribosomal protein S20 [K02968]
- rpsU (B603_0361): ribosomal protein S21 [K02970]
- rplA (B603_0749): ribosomal protein L1 [K02863]
- rplB (B603_0112): ribosomal protein L2 [K02886]
- B603_0109: ribosomal L3 family protein [K02906]
- B603_0110: ribosomal L4/L1 family protein [K02926]
- rplE (B603_0121): 50S ribosomal protein L5 [K02931]
- B603_0123: ribosomal L6 family protein [K02933]
- rplL (B603_0747): ribosomal protein L7/L12 [K02935]
- rplI (B603_0875): ribosomal protein L9 [K02939]
- B603_0748: ribosomal L10 family protein [K02864]
- rplK (B603_0750): ribosomal protein L11 [K02867]
- rplM (B603_0587): ribosomal protein L13 [K02871]
- rplN (B603_0119): ribosomal protein L14 [K02874]
- rplO (B603_0126): ribosomal protein L15 [K02876]
- rplP (B603_0116): ribosomal protein L16 [K02878]
- rplQ (B603_0131): ribosomal protein L17 [K02879]
- rplR (B603_0124): ribosomal protein L18 [K02881]
- rplS (B603_0709): ribosomal protein L19 [K02884]
- rplT (B603_0828): ribosomal protein L20 [K02887]
- rplU (B603_0226): ribosomal protein L21 [K02888]
- rplV (B603_0114): 50S ribosomal subunit protein L22 [K02890]
- B603_0111: ribosomal L23 family protein [K02892]
- rplX (B603_0120): ribosomal protein L24 [K02895]
- B603_0879: ribosomal protein L25, Ctc-form [K02897]
- rpmA (B603_0227): ribosomal protein L27 [K02899]
- rpmB (B603_0505): ribosomal protein L28 [K02902]
- rpmC (B603_0117): ribosomal protein L29 [K02904]
- rpmE (B603_0715): ribosomal protein L31 [K02909]
- rpmF (B603_0866): ribosomal protein L32 [K02911]
- rpmG (B603_0583): ribosomal protein L33 [K02913]
- rpmJ (B603_0895): ribosomal protein L36 [K02919]
- B603_1094: 16S ribosomal RNA [K01977]
- B603_1093: 23S ribosomal RNA [K01980]
- B603_1092: 5S ribosomal RNA [K01985]
